One subsystem of GCA_003086375-draft (mjrimon/Sulfolobus-panGEM), a genome-scale metabolic model of an organism or community that the file does not name: 3 reactions and 1 gene.

1. Acetate:CoA ligase (AMP-forming), EC 6.2.1.1
   ATP + CoA + Acetate → H+ + AMP + PPi + Acetyl-CoA  (cytosol)
   Genes: PVU70604.1

2. ATP:acetate adenylyltransferase, EC 6.2.1.1
   ATP + Acetate → PPi + Acetyl adenylate  (cytosol)
   Genes: PVU70604.1

3. acetyl adenylate:CoA acetyltransferase, EC 6.2.1.1
   CoA + Acetyl adenylate → H+ + AMP + Acetyl-CoA  (cytosol)
   Genes: PVU70604.1

Subsystem: chitin degradation to ethanol